Methionine Metabolism in an organism or community that the file does not name
Subsystem of SRR9222373.asm1 (Gibbons-Lab/2021_microbiome_course_data), a genome-scale metabolic model of an organism or community that the file does not name. It holds 15 reactions and 12 genes.
The model file names no subsystems; reactions are grouped by the subsystem or pathway that their identifiers have in BiGG, VMH, KEGG or MetaCyc, so a group may be only a fragment of its pathway.

reaction | equation | compartment | EC | gene rule | PMID
ARD_1: Acireductone dioxygenase | 1,2-Dihydroxy-5-(methylthio)pent-1-en-3-one + O2 => 4-Methylthio-2-oxobutanoate + Formate + H+ | cytosol | 1.13.11.54 | - | -
ARAT: Methionine transaminase | 4-Methylthio-2-oxobutanoate + L-Glutamate <=> 2-Oxoglutarate + H+ + L-Methionine | cytosol | 2.6.1.5, 2.6.1.57 | k141_47_389 | -
METAT: Methionine adenosyltransferase | ATP + H2O + L-Methionine => S-Adenosyl-L-methionine + Phosphate + Diphosphate | cytosol | 2.5.1.6 | k141_47_425 | -
HCYSMT: Homocysteine S-methyltransferase | S-Adenosyl-L-methionine + L-Homocysteine => S-Adenosyl-L-homocysteine + H+ + L-Methionine | cytosol | 2.1.1.10 | k141_14_55 or k141_42_12 | -
AHCYSNS: S-adenosylhomocysteine nucleosidase | S-Adenosyl-L-homocysteine + H2O => Adenine + S-Ribosyl-L-homocysteine | cytosol | 3.2.2.9 | k141_47_203 | -
AHCi: Adenosylhomocysteinase | S-Adenosyl-L-homocysteine + H2O <=> Adenosine + L-Homocysteine | cytosol | 3.3.1.1 | k141_47_503 | -
CYSTS: Cystathionine beta synthase | L-Homocysteine + L-Serine => L-Cystathionine + H2O | cytosol | 4.2.1.22 | k141_27_5 | -
CYSTL: Cystathionine b-lyase | L-Cystathionine + H2O => L-Homocysteine + Ammonium + Pyruvate | cytosol | 4.4.1.8 | k141_31_65 or k141_42_39 | -
METS: Methionine synthase | 5-Methyltetrahydrofolate + L-Homocysteine => H+ + L-Methionine + 5,6,7,8-Tetrahydrofolate | cytosol | 2.1.1.13 | k141_42_12 | -
MS_1 | L-Homocysteine + 5 Methyltetrahydropteroyltri L glutamate C25H36N8O12 <=> Tetrahydropteroyltri L glutamate C24H34N8O12 + L-Methionine | cytosol | - | k141_12_23 | -
METB1: Metb1 (rev) | O Acetyl L homoserine + L-Cysteine <=> Acetate + L-Cystathionine + H+ | cytosol | 2.5.1.48 | - | -
HSERTA: Homoserine O trans acetylase | Acetyl-CoA + L-Homoserine => O Acetyl L homoserine + CoA | cytosol | 2.3.1.31 | k141_52_137 | -
AHSERL: O acetylhomoserine  thiol  lyase | O Acetyl L homoserine + Methanethiol => Acetate + H+ + L-Methionine | cytosol | 2.5.1.49 | k141_27_5 | -
METSOXR1: L-methionine-S-oxide reductase | L-Methionine Sulfoxide + Reduced thioredoxin => H2O + L-Methionine + Oxidized thioredoxin | cytosol | 1.8.4.13, 1.8.4.14 | k141_27_262 | -
METSOXR2: L-methionine-R-sulfoxide reductase | L-methionine-R-sulfoxide + Reduced thioredoxin => H2O + L-Methionine + Oxidized thioredoxin | cytosol | 1.8.4.14 | k141_27_262 | -

Genes: k141_47_203, k141_47_503, k141_27_5, k141_47_389, k141_31_65, k141_42_39, k141_14_55, k141_42_12, k141_52_137, k141_47_425, k141_27_262, k141_12_23